Histidine metabolism - Staphylococcus pseudintermedius ED99
KEGG pathway sdt00340
Organism: Staphylococcus pseudintermedius ED99 (Prokaryotes > Bacteria > Bacilli > Staphylococcus)
Genes are placed on KEGG's reference pathway by orthology. The organism may not use every step.
Class: Metabolism > Amino acid metabolism

Histidine degradation, histidine => N-formiminoglutamate => glutamate (module M00045, complete in this genome)
(1) L-Histidine => Urocanate. L-Histidine <=> Urocanate + Ammonia (R01168, EC 4.3.1.3). Catalysed by histidine ammonia-lyase: hutH (SPSE_0009).
(2) Urocanate => 4-Imidazolone-5-propanoate. 4-Imidazolone-5-propanoate <=> Urocanate + H2O (R02914, EC 4.2.1.49). Catalysed by urocanate hydratase: hutU (SPSE_0487).
(3) 4-Imidazolone-5-propanoate => N-Formimino-L-glutamate. 4-Imidazolone-5-propanoate + H2O <=> N-Formimino-L-glutamate (R02288, EC 3.5.2.7). Catalysed by imidazolonepropionase: hutI (SPSE_0488).
(4) N-Formimino-L-glutamate => N-Formyl-L-glutamate. Reaction R02286. No gene is listed for this step.
(5) N-Formyl-L-glutamate => L-Glutamate. Reaction R00525. No gene is listed for this step.
Alternative to steps 4-5: N-Formimino-L-glutamate => L-Glutamate. N-Formimino-L-glutamate + H2O <=> L-Glutamate + Formamide (R02285, EC 3.5.3.8). Catalysed by formiminoglutamase: hutG (SPSE_0483).

Histidine biosynthesis, PRPP => histidine (module M00026, partly present)
(1) 5-Phospho-alpha-D-ribose 1-diphosphate <=> 1-(5-Phospho-D-ribosyl)-ATP. 1-(5-Phospho-D-ribosyl)-ATP + Diphosphate <=> ATP + 5-Phospho-alpha-D-ribose 1-diphosphate (R01071, EC 2.4.2.17). Catalysed by ATP phosphoribosyltransferase: hisG (SPSE_0250).
(2) 1-(5-Phospho-D-ribosyl)-ATP => Phosphoribosyl-AMP. 1-(5-Phospho-D-ribosyl)-ATP + H2O <=> Phosphoribosyl-AMP + Diphosphate (R04035, EC 3.6.1.31). Catalysed by phosphoribosyl-AMP cyclohydrolase / phosphoribosyl-ATP pyrophosphohydrolase: hisIE (SPSE_0243).
(3) Phosphoribosyl-AMP => 5-(5-Phospho-D-ribosylaminoformimino)-1-(5-phosphoribosyl)-imidazole-4-carboxamide. Phosphoribosyl-AMP + H2O <=> 5-(5-Phospho-D-ribosylaminoformimino)-1-(5-phosphoribosyl)-imidazole-4-carboxamide (R04037, EC 3.5.4.19). Catalysed by phosphoribosyl-AMP cyclohydrolase / phosphoribosyl-ATP pyrophosphohydrolase: hisIE.
(4) 5-(5-Phospho-D-ribosylaminoformimino)-1-(5-phosphoribosyl)-imidazole-4-carboxamide <=> N-(5'-Phospho-D-1'-ribulosylformimino)-5-amino-1-(5''-phospho-D-ribosyl)-4-imidazolecarboxamide (R04640, EC 5.3.1.16). Catalysed by phosphoribosylformimino-5-aminoimidazole carboxamide ribotide isomerase: hisA (SPSE_0245).
(5) N-(5'-Phospho-D-1'-ribulosylformimino)-5-amino-1-(5''-phospho-D-ribosyl)-4-imidazolecarboxamide => D-erythro-1-(Imidazol-4-yl)glycerol 3-phosphate. N-(5'-Phospho-D-1'-ribulosylformimino)-5-amino-1-(5''-phospho-D-ribosyl)-4-imidazolecarboxamide + L-Glutamine <=> D-erythro-1-(Imidazol-4-yl)glycerol 3-phosphate + 1-(5'-Phosphoribosyl)-5-amino-4-imidazolecarboxamide + L-Glutamate (R04558, EC 4.3.2.10). Catalysed by imidazole glycerol-phosphate synthase subunit HisF: hisF (SPSE_0244); imidazole glycerol-phosphate synthase subunit HisH: hisH (SPSE_0246).
(6) D-erythro-1-(Imidazol-4-yl)glycerol 3-phosphate => 3-(Imidazol-4-yl)-2-oxopropyl phosphate. D-erythro-1-(Imidazol-4-yl)glycerol 3-phosphate <=> 3-(Imidazol-4-yl)-2-oxopropyl phosphate + H2O (R03457, EC 4.2.1.19). Catalysed by imidazoleglycerol-phosphate dehydratase: hisB (SPSE_0247).
(7) 3-(Imidazol-4-yl)-2-oxopropyl phosphate <=> L-Histidinol phosphate. L-Histidinol phosphate + 2-Oxoglutarate <=> 3-(Imidazol-4-yl)-2-oxopropyl phosphate + L-Glutamate (R03243, EC 2.6.1.9). Catalysed by histidinol-phosphate aminotransferase: hisC (SPSE_0248), SPSE_2019.
(8) L-Histidinol phosphate => L-Histidinol. Reaction R03013. No gene is listed for this step.
(9) L-Histidinol => L-Histidinal. L-Histidinol + NAD+ <=> L-Histidinal + NADH + H+ (R03012, EC 1.1.1.23). Catalysed by histidinol dehydrogenase: hisD (SPSE_0249).
(10) L-Histidinal => L-Histidine. L-Histidinal + H2O + NAD+ <=> L-Histidine + NADH + H+ (R01163, EC 1.1.1.23). Catalysed by histidinol dehydrogenase: hisD.

Further reactions
Imidazole-4-acetaldehyde => Imidazole-4-acetate. Imidazole-4-acetaldehyde + NAD+ + H2O <=> Imidazole-4-acetate + NADH + H+ (R04065, EC 1.2.1.3). Catalysed by aldehyde dehydrogenase (NAD+): aldA1 (SPSE_0383), SPSE_0703.

Modules complete in this genome
Histidine degradation, histidine => N-formiminoglutamate => glutamate (M00045)
